De Novo Triacylglycerol Biosynthesis TG(18:0/18:1(9Z)/18:1(11Z)) (SMP0152327)

Organism: Bos taurus
Category: Metabolite Pathway / Metabolic
Propagated by homology from SMP0018472

Summary:
A triglyceride (TG, triacylglycerol, TAG, or triacylglyceride) is an ester derived from glycerol and three fatty acids. Triglycerides are the main constituents of body fat in humans and other animals, as well as vegetable fat. They are also present in the blood to enable the bidirectional transference of adipose fat and blood glucose from the liver, and are a major component of human skin oils. (Wikipedia) De novo biosynthesis of triglycerides is also known as the phosphatidic acid pathway, and it is mainly associated with the liver and adipose tissue. All membrane-localized enzymes are coloured dark green in the image. First, dihydroxyacetone phosphate (or glycerone phosphate) from glycolysis is used by the cytosolic enzyme glycerol-3-phosphate dehydrogenase [NAD(+)] to synthesize sn-glycerol 3-phosphate. Second, the mitochondrial outer membrane enzyme glycerol-3-phosphate acyltransferase esterifies an acyl-group to the sn-1 position of sn-glycerol 3-phosphate to form 1-acyl-sn-glycerol 3-phosphate (lysophosphatidic acid or LPA). The next three steps are localized to the endoplasmic reticulum membrane. The enzyme 1-acyl-sn-glycerol-3-phosphate acyltransferase converts LPA into phosphatidic acid (1,2-diacyl-sn-glycerol 3-phosphate) by esterifying an acyl-group to the sn-2 position of the glycerol backbone. Next, magnesium-dependent phosphatidate phosphatase catalyzes the conversion of phosphatidic acid into diacylglycerol. Last, the enzyme diacylglycerol O-acyltransferase synthesizes triacylglycerol from diacylglycerol and a fatty acyl-CoA.

Reactions among these elements:
1. Dihydroxyacetone phosphate + NADH => Glycerol 3-phosphate + NAD; catalyst: Glycerol-3-phosphate dehydrogenase [NAD(+)], cytoplasmic (GPD1)
2. Stearoyl-CoA + Glycerol 3-phosphate => Coenzyme A + LysoPA(18:0/0:0); catalyst: Glycerol-3-phosphate acyltransferase (GNPAT), glycerol-3-phosphate acyltransferase
3. LysoPA(18:0/0:0) + Oleoyl-CoA => Coenzyme A + PA(18:0/18:1(9Z)); catalyst: 1-Acyl-sn-glycerol-3-phosphate acyltransferase (AGPAT1)
4. PA(18:0/18:1(9Z)) + Water => DG(18:0/18:1(9Z)/0:0) + Phosphate; catalyst: Phosphatidate phosphatase
5. DG(18:0/18:1(9Z)/0:0) + cis-Vaccenoyl-CoA => TG(18:0/18:1(9Z)/18:1(11Z)) + Coenzyme A; catalyst: Diacylglycerol O-acyltransferase

Proteins:
Glycerol-3-phosphate dehydrogenase [NAD(+)], cytoplasmic (GPD1, Q5EA88)

Metabolites:
cis-Vaccenoyl-CoA; Coenzyme A; DG(18:0/18:1(9Z)/0:0); Dihydroxyacetone phosphate; Glycerol 3-phosphate; Hydrogen Ion; LysoPA(18:0/0:0); NAD; NADH; Oleoyl-CoA; PA(18:0/18:1(9Z)); Phosphate; Stearoyl-CoA; TG(18:0/18:1(9Z)/18:1(11Z)); Water

References:
PMID 16305752, PMID 16276094, PMID 11860120, PMID 19393038, PMID 11827942, PMID 12077321